(5Z)-dodecenoate biosynthesis II in an organism or community that the file does not name
Subsystem of filtered-Reactions.tbl (DriesClose/Validation-PaRMMoSaHN), a genome-scale metabolic model of an organism or community that the file does not name. It holds 37 reactions and 9 genes.

reaction | equation | compartment | EC | gene rule | PMID
Butyryl-[acyl-carrier protein]:malonyl-CoA C-acyltransferase(decarboxylating, oxoacyl- and enoyl-reducing) | H+ + NADH + But-2-enoyl-[acyl-carrier protein] => NAD + Butyryl-ACP | cytosol | 1.3.1.9 | EGBHEG_18880 or EGBHEG_18885 | -
butyryl-[acyl-carrier protein]:malonyl-[acyl-carrier-protein] C-acyltransferase (decarboxylating) | H+ + Butyryl-ACP + Malonyl-acyl-carrierprotein- => CO2 + 3-Oxohexanoyl-[acp] + ACP | cytosol | 2.3.1.179, 2.3.1.41 | EGBHEG_11405 or EGBHEG_18875 or EGBHEG_18885 or EGBHEG_18895 or EGBHEG_25505 or EGBHEG_25510 or EGBHEG_25580 | -
Tetradecanoyl-[acyl-carrier protein]:malonyl-CoA C-acyltransferase(decarboxylating, oxoacyl- and enoyl-reducing) | H+ + NADH + (2E)-Tetradecenoyl-[acp] => NAD + Myristoyl-ACP | cytosol | 1.3.1.9 | EGBHEG_18880 or EGBHEG_18885 | -
Tetradecanoyl-[acyl-carrier protein]:malonyl-[acyl-carrier-protein] C-acyltransferase (decarboxylating) | H+ + Myristoyl-ACP + Malonyl-acyl-carrierprotein- => CO2 + 3-oxohexadecanoyl-acp + ACP | cytosol | 2.3.1.179, 2.3.1.41 | EGBHEG_11405 or EGBHEG_18875 or EGBHEG_18885 or EGBHEG_18895 or EGBHEG_25505 or EGBHEG_25510 or EGBHEG_25580 | -
Dodecanoyl-[acyl-carrier protein]:malonyl-CoA C-acyltransferase(decarboxylating, oxoacyl- and enoyl-reducing) | H+ + NADH + (2E)-Dodecenoyl-[acp] => NAD + Dodecanoyl-ACP | cytosol | 1.3.1.9 | EGBHEG_18880 or EGBHEG_18885 | -
dodecanoyl-[acyl-carrier-protein]:malonyl-[acyl-carrier-protein] C-acyltransferase (decarboxylating) | H+ + Dodecanoyl-ACP + Malonyl-acyl-carrierprotein- => CO2 + 3-oxotetradecanoyl-acp + ACP | cytosol | 2.3.1.179, 2.3.1.41 | EGBHEG_11405 or EGBHEG_18875 or EGBHEG_18885 or EGBHEG_18895 or EGBHEG_25505 or EGBHEG_25510 or EGBHEG_25580 | -
Octanoyl-[acyl-carrier protein]:malonyl-CoA C-acyltransferase(decarboxylating, oxoacyl- and enoyl-reducing) | H+ + NADH + (2E)-Octenoyl-[acp] => NAD + Octanoyl-ACP | cytosol | 1.3.1.9 | EGBHEG_18880 or EGBHEG_18885 | -
Octanoyl-[acyl-carrier protein]:malonyl-[acyl-carrier-protein] C-acyltransferase (decarboxylating) | H+ + Octanoyl-ACP + Malonyl-acyl-carrierprotein- => CO2 + 3-oxodecanoyl-acp + ACP | cytosol | 2.3.1.179, 2.3.1.41 | EGBHEG_11405 or EGBHEG_18875 or EGBHEG_18885 or EGBHEG_18895 or EGBHEG_25505 or EGBHEG_25510 or EGBHEG_25580 | -
Hexanoyl-[acyl-carrier protein]:malonyl-CoA C-acyltransferase(decarboxylating, oxoacyl- and enoyl-reducing) | H+ + NADH + (2E)-Hexenoyl-[acp] => NAD + Hexanoyl-ACP | cytosol | 1.3.1.9 | EGBHEG_18880 or EGBHEG_18885 | -
hexanoyl-[acyl-carrier protein]:malonyl-[acyl-carrier-protein] C-acyltransferase (decarboxylating) | H+ + Hexanoyl-ACP + Malonyl-acyl-carrierprotein- => CO2 + 3-oxooctanoyl-acp + ACP | cytosol | 2.3.1.179, 2.3.1.41 | EGBHEG_11405 or EGBHEG_18875 or EGBHEG_18885 or EGBHEG_18895 or EGBHEG_25505 or EGBHEG_25510 or EGBHEG_25580 | -
Decanoyl-[acyl-carrier protein]:malonyl-CoA C-acyltransferase(decarboxylating, oxoacyl- and enoyl-reducing) | H+ + NADH + (2E)-Decenoyl-[acp] => NAD + Decanoyl-ACP | cytosol | 1.3.1.9 | EGBHEG_18880 or EGBHEG_18885 | -
Decanoyl-[acyl-carrier protein]:malonyl-[acyl-carrier-protein] C-acyltransferase (decarboxylating) | H+ + Decanoyl-ACP + Malonyl-acyl-carrierprotein- => CO2 + 3-oxododecanoyl-acp + ACP | cytosol | 2.3.1.179, 2.3.1.41 | EGBHEG_11405 or EGBHEG_18875 or EGBHEG_18885 or EGBHEG_18895 or EGBHEG_25505 or EGBHEG_25510 or EGBHEG_25580 | -
Hexadecanoyl-[acyl-carrier protein]:malonyl-CoA C-acyltransferase(decarboxylating, oxoacyl- and enoyl-reducing) | H+ + NADH + (2E)-Hexadecenoyl-[acp] => NAD + hexadecanoyl-acp | cytosol | 1.3.1.9 | EGBHEG_18880 or EGBHEG_18885 | -
acyl-[acyl-carrier-protein]:NAD+ oxidoreductase | H+ + NADH + trans-2,3-Dehydroacyl-[acyl-carrier protein] => NAD + Acyl-[acyl-carrier protein] | cytosol | 1.3.1.9 | EGBHEG_18880 | -
rxn07579 | H+ + NADH + (2E)-Octadecenoyl-[acp] => NAD + Stearoyl-[acyl-carrier protein] | cytosol | 1.3.1.9 | EGBHEG_18880 | -
3-oxoacyl-[acyl-carrier-protein] synthase (n-C12:1) | H+ + Malonyl-acyl-carrierprotein- + cis-dec-3-enoyl-[acyl-carrier protein] => CO2 + ACP + 3-oxo-cis-dodec-5-enoyl-[acyl-carrier protein] | cytosol | 2.3.1.179, 2.3.1.41 | EGBHEG_11405 or EGBHEG_18895 or EGBHEG_25505 or EGBHEG_25510 | -
enoyl-[acyl-carrier-protein] reductase (NADH) (n-C12:1) | H+ + NADH + trans-3-cis-5-dodecenoyl-[acyl-carrier protein] <=> NAD + cis-dodec-5-enoyl-[acyl-carrier protein] | cytosol | 1.3.1.9 | EGBHEG_18880 | -
3-oxoacyl-[acyl-carrier-protein] synthase (n-C14:1) | H+ + Malonyl-acyl-carrierprotein- + cis-dodec-5-enoyl-[acyl-carrier protein] => CO2 + ACP + 3-oxo-cis-myristol-7-eoyl-[acyl-carrier protein] | cytosol | 2.3.1.179, 2.3.1.41 | EGBHEG_11405 or EGBHEG_18895 or EGBHEG_25505 or EGBHEG_25510 | -
enoyl-[acyl-carrier-protein] reductase (NADH) (n-C14:1) | H+ + NADH + trans-3-cis-7-myristoleoyl-[acyl-carrier protein] <=> NAD + Tetradecenoyl-ACP | cytosol | 1.3.1.9 | EGBHEG_18880 | -
3-oxoacyl-[acyl-carrier-protein] synthase (n-C16:1) | H+ + Malonyl-acyl-carrierprotein- + Tetradecenoyl-ACP => CO2 + ACP + 3-oxo-cis-palm-9-eoyl-[acyl-carrier protein] | cytosol | 2.3.1.179, 2.3.1.41 | EGBHEG_11405 or EGBHEG_18895 or EGBHEG_25505 or EGBHEG_25510 | -
trans hexadecenoyl-[acp] reductase | H+ + NADH + (2E)-Hexadecenoyl-[acp] => NAD + Palmitoyl-ACP | cytosol | 1.3.1.9 | EGBHEG_18880 | -
3-oxoacyl-[acyl-carrier-protein] synthase (n-C18:0) | H+ + Malonyl-acyl-carrierprotein- + Palmitoyl-ACP => CO2 + ACP + 3-Oxooctadecanoyl-[acyl-carrier protein] | cytosol | 2.3.1.179, 2.3.1.41 | EGBHEG_11405 or EGBHEG_18895 or EGBHEG_25505 or EGBHEG_25510 | -
enoyl-[acyl-carrier-protein] reductase (NADH) (n-C16:1) | H+ + NADH + trans-3-cis-9-palmitoleoyl-[acyl-carrier protein] <=> NAD + Hexadecenoyl-ACP | cytosol | 1.3.1.9 | EGBHEG_18880 | -
3-oxoacyl-[acyl-carrier-protein] synthase (n-C18:1) | H+ + Malonyl-acyl-carrierprotein- + Hexadecenoyl-ACP => CO2 + ACP + 3-oxo-cis-vacc-11-enoyl-[acyl-carrier protein] | cytosol | 2.3.1.179, 2.3.1.41 | EGBHEG_11405 or EGBHEG_18895 or EGBHEG_25505 or EGBHEG_25510 | -
enoyl-[acyl-carrier-protein] reductase (NADH) (n-C18:1) | H+ + NADH + trans-3-cis-11-vacceoyl-[acyl-carrier protein] <=> NAD + Octadecenoyl-ACP | cytosol | 1.3.1.9 | EGBHEG_18880 | -
acyl-CoA oxidase (octadecanoyl-CoA), peroxisomal | H+ + O2 + strcoa => H2O2 + (2E)-Octadecenoyl-CoA | cytosol | 1.3.3.6 | EGBHEG_25185 | -
acyl-CoA oxidase (hexadecanoyl-CoA), peroxisomal | O2 + Palmitoyl-CoA => H2O2 + (2E)-Hexadecenoyl-CoA | cytosol | 1.3.3.6 | EGBHEG_25185 | -
acyl-CoA oxidase | O2 + Myristoyl-CoA => H2O2 + (2E)-Tetradecenoyl-CoA | cytosol | 1.3.3.6 | EGBHEG_25185 | -
acyl-CoA oxidase (dodecanoyl-CoA), peroxisomal | O2 + Lauroyl-CoA => H2O2 + (2E)-Dodecenoyl-CoA | cytosol | 1.3.3.6 | EGBHEG_25185 | -
acyl-CoA oxidase (decanoyl-CoA), peroxisomal | O2 + Decanoyl-CoA => H2O2 + (2E)-Decenoyl-CoA | cytosol | 1.3.3.6 | EGBHEG_25185 | -
b-ketoacyl synthetase (Iso-C14:0) | 12 H+ + 8 NADPH + 4 Malonyl-acyl-carrierprotein- + Iso-C6:0 ACP => 4 H2O + 4 CO2 + 8 NADP + 4 ACP + Iso-C14:0 ACP | cytosol | 2.3.1.179, 2.3.1.41 | EGBHEG_11405 or EGBHEG_18895 or EGBHEG_25505 or EGBHEG_25510 | -
b-ketoacyl synthetase (Iso-C15:0) | 12 H+ + 8 NADPH + 4 Malonyl-acyl-carrierprotein- + Iso-C7:0 ACP => 4 H2O + 4 CO2 + 8 NADP + 4 ACP + iso-C15:0 ACP | cytosol | 2.3.1.179, 2.3.1.41 | EGBHEG_11405 or EGBHEG_18895 or EGBHEG_25505 or EGBHEG_25510 | -
b-ketoacyl synthetase (C15:0) | 15 H+ + 10 NADPH + 5 Malonyl-acyl-carrierprotein- + Fatty Acid (n-C5:0 ACP) => 5 H2O + 5 CO2 + 10 NADP + 5 ACP + pentadecanoyl-ACP (n-C15:0ACP) | cytosol | 2.3.1.179, 2.3.1.41 | EGBHEG_11405 or EGBHEG_18895 or EGBHEG_25505 or EGBHEG_25510 | -
b-ketoacyl synthetase (Iso-C16:0) | 15 H+ + 10 NADPH + 5 Malonyl-acyl-carrierprotein- + Iso-C6:0 ACP => 5 H2O + 5 CO2 + 10 NADP + 5 ACP + Iso-C16:0 ACP | cytosol | 2.3.1.179, 2.3.1.41 | EGBHEG_11405 or EGBHEG_18895 or EGBHEG_25505 or EGBHEG_25510 | -
b-ketoacyl synthetase (C17:0) | 18 H+ + 12 NADPH + 6 Malonyl-acyl-carrierprotein- + Fatty Acid (n-C5:0 ACP) => 6 H2O + 6 CO2 + 12 NADP + 6 ACP + heptadecanoyl-ACP (n-C17:0ACP) | cytosol | 2.3.1.179, 2.3.1.41 | EGBHEG_11405 or EGBHEG_18895 or EGBHEG_25505 or EGBHEG_25510 | -
MALONYL-ACPDECARBOX-RXN | H+ + Malonyl-acyl-carrierprotein- => CO2 + Acetyl-ACP | cytosol | 2.3.1.179, 2.3.1.41 | EGBHEG_11405 or EGBHEG_18895 or EGBHEG_25505 or EGBHEG_25510 | -
Acyl-[acyl-carrier-protein]:malonyl-[acyl-carrier-protein] C-acyltransferase (decarboxylating) | H+ + Malonyl-acyl-carrierprotein- + Acetyl-ACP => CO2 + Acetoacetyl-ACP + ACP | cytosol | 2.3.1.179, 2.3.1.41 | EGBHEG_11405 or EGBHEG_18875 or EGBHEG_18885 or EGBHEG_18895 or EGBHEG_25505 or EGBHEG_25510 or EGBHEG_25580 | -

Genes: EGBHEG_18880, EGBHEG_18885, EGBHEG_11405, EGBHEG_18875, EGBHEG_18895, EGBHEG_25505, EGBHEG_25510, EGBHEG_25580, EGBHEG_25185